One subsystem of Model Exported from COBRA Toolbox (hongzhonglu/yeast_GEM_multi_omics_analysis), a genome-scale metabolic model of Saccharomyces cerevisiae S288C: 9 reactions and 9 genes.

- 5,10-methylenetetrahydrofolate + H+ + NADPH -> 5-methyltetrahydrofolate + NADP(+) in the cytoplasm. 5,10-methylenetetrahydrofolate reductase (NADPH), encoded by MET13 [YGL125W] or MET12 [YPL023C]. model.S(601,63) curated (PR #222)
- 5,10-methylenetetrahydrofolate + NADP(+) <-> 5,10-methenyl-THF + NADPH in the cytoplasm. methylenetetrahydrofolate dehydrogenase (NADP), encoded by ADE3 [YGR204W].
- 5,10-methenyl-THF + H2O <-> 10-formyl-THF + H+ in the cytoplasm. methenyltetrahydrofolate cyclohydrolase, encoded by ADE3 [YGR204W].
- ATP + formate + THF <-> 10-formyl-THF + ADP + phosphate in the cytoplasm. formate-tetrahydrofolate ligase, encoded by ADE3 [YGR204W].
- ATP + formate + THF <-> 10-formyl-THF + ADP + phosphate in the cytoplasm. formate-tetrahydrofolate ligase, encoded by MIS1 [YBR084W].
- 5,10-methenyl-THF + H2O <-> 10-formyl-THF + H+ in the cytoplasm. methenyltetrahydrifikate cyclohydrolase, encoded by MIS1 [YBR084W].
- 5,10-methylenetetrahydrofolate + NAD -> 5,10-methenyl-THF + NADH in the cytoplasm. methylenetetrahydrofolate dehydrogenase (NAD), encoded by MTD1 [YKR080W].
- 5,10-methylenetetrahydrofolate + NADP(+) <-> 5,10-methenyl-THF + NADPH in the cytoplasm. methylenetetrahydrofolate dehydrogenase (NADP), encoded by MIS1 [YBR084W].
- 5,10-methenyl-THF + H2O -> 5-formyltetrahydrofolic acid + H+ in the cytoplasm. tetrahydrofolate aminomethyltransferase, encoded by GCV3 [YAL044C] and GCV1 [YDR019C] and LPD1 [YFL018C] and GCV2 [YMR189W].

Subsystem: One carbon pool by folate